Pathway: Phosphotransferase system (PTS) - Borrelia hermsii CC1
KEGG pathway bhi02060
Organism: Borrelia hermsii CC1 (Prokaryotes > Bacteria > Spirochaetota > Borrelia)
Genes are placed on KEGG's reference pathway by orthology. The organism may not use every step.
Only part of this genome's gene assignments is listed here.
Class: Environmental Information Processing > Membrane transport

## Interactions and regulation (reference wiring, genes placed by orthology)
D-Glucose is linked to L283_02795 [crr] (relation type not given).
L283_02795 [crr] is linked to D-Glucose 6-phosphate (relation type not given).
L283_03165 [fruK] is linked to beta-D-Fructose 1,6-bisphosphate (relation type not given).
N-Acetyl-D-glucosamine is linked to L283_04175 [nagE] (relation type not given).
L283_04175 [nagE] is linked to N-Acetyl-D-glucosamine 6-phosphate (relation type not given).
Maltose/D-Glucose is linked to L283_02795 [crr] (relation type not given).
L283_02795 [crr] is linked to Maltose 6'-phosphate/D-Glucose 6-phosphate (relation type not given).
Arbutin/Salicin/Cellobiose is linked to L283_02795 [crr] (relation type not given).
L283_02795 [crr] is linked to Arbutin 6-phosphate/Salicin 6-phosphate/6-Phospho-beta-D-glucosyl-(1,4)-D-glucose (relation type not given).
alpha,alpha-Trehalose is linked to L283_02795 [crr] (relation type not given).
L283_02795 [crr] is linked to alpha,alpha'-Trehalose 6-phosphate (relation type not given).
N-Acetylmuramate is linked to L283_02795 [crr] (relation type not given).
L283_02795 [crr] is linked to N-Acetylmuramic acid 6-phosphate (relation type not given).

## Genes
L283_03165: 1-phosphofructokinase [K00882; EC 2.7.1.56]
L283_02795: PTS glucose transporter subunit IIA [K02777; EC 2.7.1.-]
L283_04175: PTS sucrose transporter subunit IIBC [K02804; EC 2.7.1.193]
